Transport, Outer Membrane in Moraxella catarrhalis BBH18
Subsystem of EMBL GEMs Moraxella catarrhalis BBH18, a genome-scale metabolic model of Moraxella catarrhalis BBH18. It holds 8 reactions and 1 gene.
The model file names no subsystems; reactions are grouped by the subsystem or pathway that their identifiers have in BiGG, VMH, KEGG or MetaCyc, so a group may be only a fragment of its pathway.

1. Cromate transport via diffusion (extracellular to periplasm) (CRO4tex)
   Chromate [extracellular space] <=> Chromate [periplasm]
   Genes: WP_013108166.1

2. Fe-enterobactin transport via ton system (extracellular) (FEENTERtonex)
   Fe-enterobactin [extracellular space] + H+ [periplasm] => H+ [cytosol] + Fe-enterobactin [periplasm]

3. Ferrioxamine B fe transport via diffusion extracellular to periplasm (FEROXBFEtex)
   Ferrioxamine-B-fe [extracellular space] <=> Ferrioxamine-B-fe [periplasm]

4. Guanine transport via diffusion (extracellular to periplasm) (GUAtex)
   Guanine [extracellular space] <=> Guanine [periplasm]
   Genes: WP_013108166.1

5. 4-hydroxyphenylacetate transport via diffusion (extracellular to periplasm) (HPAtex)
   4-Hydroxyphenylacetate [extracellular space] <=> 4-Hydroxyphenylacetate [periplasm]

6. KDO(2)-lipid IV A transport via vector (periplasm to extracellular) (K2L4Atex)
   KDO(2)-lipid IV(A) [periplasm] => KDO(2)-lipid IV(A) [extracellular space]

7. Protoheme transport irreversible out via diffusion (periplasm to extracellular) (PHEMEtiex)
   Protoheme [periplasm] => Protoheme [extracellular space]

8. Toluene  outer membrane porin transport (TOLtex)
   Toluene [extracellular space] <=> Toluene [periplasm]
   Genes: WP_013108166.1